# Metabolic pathways - Aquincola tertiaricarbonis (part 5 of 9)
KEGG pathway ater01100
Organism: Aquincola tertiaricarbonis (Prokaryotes > Bacteria > Betaproteobacteria > Aquincola)
Derived from the reference map by orthology, which does not show that the pathway is active here.

## Thiamine biosynthesis, prokaryotes, AIR (+ DXP/glycine) => TMP/TPP (module M00895, partly present)
(5) 2-[(2R,5Z)-2-Carboxy-4-methylthiazol-5(2H)-ylidene]ethyl phosphate <=> 2-(2-Carboxy-4-methylthiazol-5-yl)ethyl phosphate. Reaction R09977. No gene is listed for this step.
(6) New starting compound: Aminoimidazole ribotide <=> 4-Amino-2-methyl-5-(phosphooxymethyl)pyrimidine. Aminoimidazole ribotide + S-Adenosyl-L-methionine <=> 4-Amino-2-methyl-5-(phosphooxymethyl)pyrimidine + 5'-Deoxyadenosine + L-Methionine + Formate + CO (R03472, EC 4.1.99.17). Catalysed by phosphomethylpyrimidine synthase: thiC (MW290_15640).
(7) 4-Amino-2-methyl-5-(phosphooxymethyl)pyrimidine <=> 4-Amino-5-hydroxymethyl-2-methylpyrimidine diphosphate. ATP + 4-Amino-2-methyl-5-(phosphooxymethyl)pyrimidine <=> ADP + 4-Amino-5-hydroxymethyl-2-methylpyrimidine diphosphate (R04509, EC 2.7.4.7). Catalysed by hydroxymethylpyrimidine/phosphomethylpyrimidine kinase: thiD (MW290_19310), MW290_27705.
(8) 4-Amino-5-hydroxymethyl-2-methylpyrimidine diphosphate + 2-(2-Carboxy-4-methylthiazol-5-yl)ethyl phosphate <=> Thiamin monophosphate. 4-Amino-5-hydroxymethyl-2-methylpyrimidine diphosphate + 2-(2-Carboxy-4-methylthiazol-5-yl)ethyl phosphate <=> Thiamin monophosphate + Diphosphate + CO2 (R10712, EC 2.5.1.3). Catalysed by thiamine-phosphate pyrophosphorylase: thiE (MW290_19330).
(9) Thiamin monophosphate <=> Thiamin diphosphate. ATP + Thiamin monophosphate <=> ADP + Thiamin diphosphate (R00617, EC 2.7.4.16). Catalysed by thiamine-monophosphate kinase: thiL (MW290_29825).

## Pyridoxal phosphate biosynthesis, erythrose-4P => pyridoxal-P (module M00124, partly present)
(1) D-Erythrose 4-phosphate <=> 4-Phospho-D-erythronate. Reaction R01825. No gene is listed for this step.
(2) 4-Phospho-D-erythronate <=> 2-Oxo-3-hydroxy-4-phosphobutanoate. Reaction R04210. No gene is listed for this step.
(3) 2-Oxo-3-hydroxy-4-phosphobutanoate <=> O-Phospho-4-hydroxy-L-threonine. O-Phospho-4-hydroxy-L-threonine + 2-Oxoglutarate <=> 2-Oxo-3-hydroxy-4-phosphobutanoate + L-Glutamate (R05085, EC 2.6.1.52). Catalysed by phosphoserine aminotransferase: serC.
(4) O-Phospho-4-hydroxy-L-threonine <=> 2-Amino-3-oxo-4-phosphonooxybutyrate. O-Phospho-4-hydroxy-L-threonine + NAD+ <=> 2-Amino-3-oxo-4-phosphonooxybutyrate + NADH + H+ (R05681, EC 1.1.1.262). Catalysed by 4-hydroxythreonine-4-phosphate dehydrogenase: MW290_26300, pdxA (MW290_28715).
(5) 2-Amino-3-oxo-4-phosphonooxybutyrate <=> 3-Amino-2-oxopropyl phosphate. 2-Amino-3-oxo-4-phosphonooxybutyrate <=> 3-Amino-2-oxopropyl phosphate + CO2 (R07406, EC 1.1.1.262). Catalysed by 4-hydroxythreonine-4-phosphate dehydrogenase: MW290_26300, pdxA.
(6) 3-Amino-2-oxopropyl phosphate <=> Pyridoxine phosphate. 3-Amino-2-oxopropyl phosphate + 1-Deoxy-D-xylulose 5-phosphate <=> Pyridoxine phosphate + Orthophosphate + 2 H2O (R05838, EC 2.6.99.2). Catalysed by pyridoxine 5-phosphate synthase: MW290_27145.
(7) Pyridoxine phosphate <=> Pyridoxal phosphate. Pyridoxine phosphate + Oxygen <=> Hydrogen peroxide + Pyridoxal phosphate (R00278, EC 1.4.3.5). Catalysed by pyridoxamine 5'-phosphate oxidase: pdxH (MW290_08970), MW290_27460.

## Methylcitrate cycle (module M00982, partly present)
(1) Oxaloacetate + Propanoyl-CoA <=> 2-Methylcitrate. Reaction R00931. No gene is listed for this step.
(2) 2-Methylcitrate <=> 2-Methyl-trans-aconitate. Reaction R11263. No gene is listed for this step.
(3) 2-Methyl-trans-aconitate <=> (Z)-But-2-ene-1,2,3-tricarboxylate. Reaction R11264. No gene is listed for this step.
(4) (Z)-But-2-ene-1,2,3-tricarboxylate <=> (2S,3R)-3-Hydroxybutane-1,2,3-tricarboxylate. (2S,3R)-3-Hydroxybutane-1,2,3-tricarboxylate <=> (Z)-But-2-ene-1,2,3-tricarboxylate + H2O (R04425, EC 4.2.1.99). Catalysed by aconitate hydratase 2 / 2-methylisocitrate dehydratase: acnB; aconitate hydratase A / 2-methylisocitrate dehydratase: acnA.
(5) (2S,3R)-3-Hydroxybutane-1,2,3-tricarboxylate <=> Succinate. (2S,3R)-3-Hydroxybutane-1,2,3-tricarboxylate <=> Pyruvate + Succinate (R00409, EC 4.1.3.30). Catalysed by isocitrate/methylisocitrate lyase: aceA.
(6) Succinate <=> Fumarate. Reaction R02164 (sdhA, MW290_18465, sdhC, sdhD), as in step 8 of module M00009.
(7) Fumarate <=> (S)-Malate. Reaction R01082 (MW290_26425, MW290_29505), as in step 9 of module M00009.
(8) (S)-Malate <=> Oxaloacetate. Reaction R00342 (MW290_18440), as in step 10 of module M00009.

## Pyrimidine degradation, uracil => beta-alanine, thymine => 3-aminoisobutanoate (module M00046, partly present)
(1) Uracil <=> 5,6-Dihydrouracil. Reaction R00978 or R00977. No gene is listed for this step.
(2) 5,6-Dihydrouracil <=> 3-Ureidopropionate. 5,6-Dihydrouracil + H2O <=> 3-Ureidopropionate (R02269, EC 3.5.2.2). Catalysed by dihydropyrimidinase: hydA (MW290_00560).
(3) 3-Ureidopropionate <=> beta-Alanine. 3-Ureidopropionate + H2O <=> beta-Alanine + CO2 + Ammonia (R00905, EC 3.5.1.6). Catalysed by beta-ureidopropionase / N-carbamoyl-L-amino-acid hydrolase: uraD (MW290_26705).
(4) New starting compound: Thymine <=> (R)-5,6-Dihydrothymine. Reaction R01415 or R11026. No gene is listed for this step.
(5) (R)-5,6-Dihydrothymine <=> (R)-3-Ureidoisobutyrate. (R)-5,6-Dihydrothymine + H2O <=> (R)-3-Ureidoisobutyrate (R03055, EC 3.5.2.2). Catalysed by dihydropyrimidinase: hydA.
(6) (R)-3-Ureidoisobutyrate <=> (R)-3-Amino-2-methylpropanoate. (R)-3-Ureidoisobutyrate + H2O <=> (R)-3-Amino-2-methylpropanoate + CO2 + Ammonia (R04666, EC 3.5.1.6). Catalysed by beta-ureidopropionase / N-carbamoyl-L-amino-acid hydrolase: uraD.

## ADP-LDmanHep biosynthesis, sedoheptulose-7P => ADP-LDmanHep (module M00064, partly present)
(1) Sedoheptulose 7-phosphate <=> D-glycero-beta-D-manno-Heptose 7-phosphate (R05645, EC 5.3.1.28). Catalysed by D-sedoheptulose 7-phosphate isomerase: MW290_20920, MW290_21695, MW290_27365, MW290_31780.
(2) D-glycero-beta-D-manno-Heptose 7-phosphate <=> D-glycero-beta-D-manno-Heptose 1,7-bisphosphate. ATP + D-glycero-beta-D-manno-Heptose 7-phosphate <=> ADP + D-glycero-beta-D-manno-Heptose 1,7-bisphosphate (R05646, EC 2.7.1.167). Catalysed by D-glycero-beta-D-manno-heptose-7-phosphate kinase: rfaE1 (MW290_20915).
(3) D-glycero-beta-D-manno-Heptose 1,7-bisphosphate <=> D-glycero-beta-D-manno-Heptose 1-phosphate. D-glycero-beta-D-manno-Heptose 1,7-bisphosphate + H2O <=> D-glycero-beta-D-manno-Heptose 1-phosphate + Orthophosphate (R05647, EC 3.1.3.82). Catalysed by D-glycero-D-manno-heptose 1,7-bisphosphate phosphatase: MW290_08435, gmhB.
(4) D-glycero-beta-D-manno-Heptose 1-phosphate <=> ADP-D-glycero-beta-D-manno-heptose. ATP + D-glycero-beta-D-manno-Heptose 1-phosphate <=> Diphosphate + ADP-D-glycero-beta-D-manno-heptose (R05644, EC 2.7.7.70). Catalysed by D-glycero-beta-D-manno-heptose 1-phosphate adenylyltransferase: MW290_20910.
(5) ADP-D-glycero-beta-D-manno-heptose <=> ADP-L-glycero-beta-D-manno-heptose. Reaction R05176. No gene is listed for this step.

## NAD biosynthesis, aspartate => quinolinate => NAD (module M00115, partly present)
(1) L-Aspartate <=> Iminoaspartate. L-Aspartate + NAD+ <=> Iminoaspartate + NADH + H+ (R07410, EC 1.4.1.21). Catalysed by aspartate dehydrogenase: MW290_29080. Alternatively: L-Aspartate + NADP+ <=> Iminoaspartate + NADPH + H+ (R07407, EC 1.4.1.21). Catalysed by aspartate dehydrogenase: MW290_29080.
(2) Iminoaspartate <=> Quinolinate. Reaction R04292. No gene is listed for this step.
(3) Quinolinate <=> Nicotinate D-ribonucleotide. Reaction R03348. No gene is listed for this step.
(4) Nicotinate D-ribonucleotide <=> Deamino-NAD+. ATP + Nicotinate D-ribonucleotide <=> Diphosphate + Deamino-NAD+ (R03005, EC 2.7.7.18). Catalysed by nicotinate-nucleotide adenylyltransferase: nadD (MW290_18230).
(5) Deamino-NAD+ <=> NAD+. ATP + Deamino-NAD+ + L-Glutamine + H2O <=> AMP + Diphosphate + NAD+ + L-Glutamate (R00257, EC 6.3.5.1). Catalysed by NAD+ synthase (glutamine-hydrolysing): MW290_10545.

## Pantothenate biosynthesis, valine/L-aspartate => pantothenate (module M00119, partly present)
(1) L-Valine <=> 3-Methyl-2-oxobutanoic acid. Reaction R01214 (MW290_14795), as in step 5 of module M00019.
(2) 3-Methyl-2-oxobutanoic acid <=> 2-Dehydropantoate. 5,10-Methylenetetrahydrofolate + 3-Methyl-2-oxobutanoic acid + H2O <=> Tetrahydrofolate + 2-Dehydropantoate (R01226, EC 2.1.2.11). Catalysed by 3-methyl-2-oxobutanoate hydroxymethyltransferase: panB (MW290_24475).
(3) 2-Dehydropantoate <=> (R)-Pantoate. (R)-Pantoate + NADP+ <=> 2-Dehydropantoate + NADPH + H+ (R02472, EC 1.1.1.169). Catalysed by 2-dehydropantoate 2-reductase: MW290_07360, MW290_30885.
(4) New starting compound: L-Aspartate <=> beta-Alanine. Reaction R00489. No gene is listed for this step.
(5) (R)-Pantoate + beta-Alanine <=> Pantothenate. ATP + (R)-Pantoate + beta-Alanine <=> AMP + Diphosphate + Pantothenate (R02473, EC 6.3.2.1). Catalysed by pantoate--beta-alanine ligase: panC (MW290_24480).

## Purine degradation, xanthine => urea (module M00546, partly present)
(1) Xanthine <=> Urate. Reaction R02103 (MW290_10580, MW290_13815, MW290_10585, MW290_13810, xdhA, xdhB, MW290_10590, paoA), as in step 7 of module M00958.
(2) Urate <=> 5-Hydroxyisourate. Reaction R02106 or R09514. No gene is listed for this step.
(3) 5-Hydroxyisourate <=> 5-Hydroxy-2-oxo-4-ureido-2,5-dihydro-1H-imidazole-5-carboxylate. 5-Hydroxyisourate + H2O <=> 5-Hydroxy-2-oxo-4-ureido-2,5-dihydro-1H-imidazole-5-carboxylate (R06601, EC 3.5.2.17). Catalysed by 5-hydroxyisourate hydrolase: uraH (MW290_26690).
(4) 5-Hydroxy-2-oxo-4-ureido-2,5-dihydro-1H-imidazole-5-carboxylate <=> (S)-Allantoin. 5-Hydroxy-2-oxo-4-ureido-2,5-dihydro-1H-imidazole-5-carboxylate <=> (S)-Allantoin + CO2 (R06604, EC 4.1.1.97). Catalysed by 2-oxo-4-hydroxy-4-carboxy-5-ureidoimidazoline decarboxylase: uraD (MW290_22875).
(5) (S)-Allantoin <=> Allantoate. (S)-Allantoin + H2O <=> Allantoate (R02425, EC 3.5.2.5). Catalysed by allantoinase: allB (MW290_21245); allantoinase: puuE (MW290_26700).
(6) Allantoate <=> Urea. Reaction R02422. No gene is listed for this step.

## Semi-phosphorylative Entner-Doudoroff pathway, gluconate => glycerate-3P (module M00308, partly present)
(1) D-Gluconic acid <=> 2-Dehydro-3-deoxy-D-gluconate. Reaction R01538. No gene is listed for this step.
(2) 2-Dehydro-3-deoxy-D-gluconate <=> 2-Dehydro-3-deoxy-6-phospho-D-gluconate. ATP + 2-Dehydro-3-deoxy-D-gluconate <=> ADP + 2-Dehydro-3-deoxy-6-phospho-D-gluconate (R01541, EC 2.7.1.45). Catalysed by 2-dehydro-3-deoxygluconokinase: MW290_07720.
(3) 2-Dehydro-3-deoxy-6-phospho-D-gluconate <=> D-Glyceraldehyde 3-phosphate + Pyruvate (R05605, EC 4.1.2.14). Catalysed by 2-dehydro-3-deoxyphosphogluconate aldolase / (4S)-4-hydroxy-2-oxoglutarate aldolase: eda (MW290_08990).
(4) D-Glyceraldehyde 3-phosphate <=> 3-Phospho-D-glyceroyl phosphate. Reaction R01061 (gap), as in step 3 of module M00165.
(5) 3-Phospho-D-glyceroyl phosphate <=> 3-Phospho-D-glycerate. Reaction R01512 (MW290_30325), as in step 2 of module M00165.

## CDP-Tyv biosynthesis, Glc-1P => CDP-Par => CDP-Tyv (module M01029, partly present)
(1) D-Glucose 1-phosphate <=> CDP-glucose. CTP + D-Glucose 1-phosphate <=> Diphosphate + CDP-glucose (R00956, EC 2.7.7.33). Catalysed by glucose-1-phosphate cytidylyltransferase: rfbF (MW290_27280).
(2) CDP-glucose <=> CDP-4-dehydro-6-deoxy-D-glucose. CDP-glucose <=> CDP-4-dehydro-6-deoxy-D-glucose + H2O (R02426, EC 4.2.1.45). Catalysed by CDP-glucose 4,6-dehydratase: rfbG (MW290_27285).
(3) CDP-4-dehydro-6-deoxy-D-glucose <=> CDP-4-dehydro-3,6-dideoxy-D-glucose. CDP-4-dehydro-3,6-dideoxy-D-glucose + NAD+ + H2O <=> CDP-4-dehydro-6-deoxy-D-glucose + NADH + H+ (R03391, EC 1.17.1.1). Catalysed by CDP-4-dehydro-6-deoxyglucose reductase, E3: MW290_05935, MW290_27275; CDP-4-dehydro-6-deoxyglucose reductase, E1: rfbH (MW290_27290). Alternatively: CDP-4-dehydro-3,6-dideoxy-D-glucose + NADP+ + H2O <=> CDP-4-dehydro-6-deoxy-D-glucose + NADPH + H+ (R03392, EC 1.17.1.1). Catalysed by CDP-4-dehydro-6-deoxyglucose reductase, E3: MW290_05935, MW290_27275; CDP-4-dehydro-6-deoxyglucose reductase, E1: rfbH.
(4) CDP-4-dehydro-3,6-dideoxy-D-glucose <=> CDP-3,6-dideoxy-D-glucose. Reaction R04265. No gene is listed for this step.
(5) CDP-3,6-dideoxy-D-glucose <=> CDP-3,6-dideoxy-D-mannose. Reaction R04266. No gene is listed for this step.

## UDP-ManNAc3NAcA biosynthesis, UDP-GlcNAc => UDP-ManNAc3NAcA (module M01035, partly present)
(1) UDP-N-acetyl-alpha-D-glucosamine <=> UDP-N-acetyl-2-amino-2-deoxy-D-glucuronate. Reaction R00421 (MW290_15045), as in step 1 of module M01036.
(2) UDP-N-acetyl-2-amino-2-deoxy-D-glucuronate <=> UDP-2-acetamido-2-deoxy-alpha-D-ribo-hex-3-uluronate. UDP-N-acetyl-2-amino-2-deoxy-D-glucuronate + NAD+ <=> UDP-2-acetamido-2-deoxy-alpha-D-ribo-hex-3-uluronate + NADH + H+ (R10140, EC 1.1.1.335). Catalysed by UDP-N-acetyl-2-amino-2-deoxyglucuronate dehydrogenase: MW290_27430.
(3) UDP-2-acetamido-2-deoxy-alpha-D-ribo-hex-3-uluronate <=> UDP-2-acetamido-3-amino-2,3-dideoxy-alpha-D-glucuronate. UDP-2-acetamido-2-deoxy-alpha-D-ribo-hex-3-uluronate + L-Glutamate <=> UDP-2-acetamido-3-amino-2,3-dideoxy-alpha-D-glucuronate + 2-Oxoglutarate (R10141, EC 2.6.1.98). Catalysed by UDP-2-acetamido-2-deoxy-ribo-hexuluronate aminotransferase: MW290_27420.
(4) UDP-2-acetamido-3-amino-2,3-dideoxy-alpha-D-glucuronate <=> UDP-2,3-diacetamido-2,3-dideoxy-alpha-D-glucuronate. Acetyl-CoA + UDP-2-acetamido-3-amino-2,3-dideoxy-alpha-D-glucuronate <=> CoA + UDP-2,3-diacetamido-2,3-dideoxy-alpha-D-glucuronate (R10100, EC 2.3.1.201). Catalysed by UDP-2-acetamido-3-amino-2,3-dideoxy-glucuronate N-acetyltransferase: MW290_27425.
(5) UDP-2,3-diacetamido-2,3-dideoxy-alpha-D-glucuronate <=> UDP-2,3-diacetamido-2,3-dideoxy-alpha-D-mannuronate. Reaction R09600. No gene is listed for this step.

## GABA (gamma-Aminobutyrate) shunt (module M00027, partly present)
(1) L-Glutamate <=> 4-Aminobutanoate. Reaction R00261. No gene is listed for this step.
(2) 4-Aminobutanoate <=> Succinate semialdehyde. 4-Aminobutanoate + 2-Oxoglutarate <=> Succinate semialdehyde + L-Glutamate (R01648, EC 2.6.1.19). Catalysed by 4-aminobutyrate aminotransferase: gabT (MW290_01485), MW290_13520; 4-aminobutyrate aminotransferase / (S)-3-amino-2-methylpropionate transaminase / 5-aminovalerate transaminase: MW290_23390; 5-aminovalerate/4-aminobutyrate aminotransferase: gabT (MW290_19070).
(3) Succinate semialdehyde <=> Succinate. Succinate semialdehyde + NAD+ + H2O <=> Succinate + NADH + H+ (R00713, EC 1.2.1.16). Catalysed by succinate-semialdehyde dehydrogenase / glutarate-semialdehyde dehydrogenase: MW290_07880, MW290_19040, MW290_21440. Alternatively: Succinate semialdehyde + NADP+ + H2O <=> Succinate + NADPH + H+ (R00714, EC 1.2.1.16, 1.2.1.79). Catalysed by succinate-semialdehyde dehydrogenase / glutarate-semialdehyde dehydrogenase: MW290_07880, MW290_19040, MW290_21440.

## C10-C20 isoprenoid biosynthesis, bacteria (module M00364, partly present)
(1) Dimethylallyl diphosphate + Isopentenyl diphosphate <=> Geranyl diphosphate. Dimethylallyl diphosphate + Isopentenyl diphosphate <=> Diphosphate + Geranyl diphosphate (R01658, EC 2.5.1.1). Catalysed by farnesyl diphosphate synthase: MW290_17750; geranylgeranyl diphosphate synthase, type II: MW290_02535.
(2) Geranyl diphosphate + Isopentenyl diphosphate <=> trans,trans-Farnesyl diphosphate. Geranyl diphosphate + Isopentenyl diphosphate <=> Diphosphate + trans,trans-Farnesyl diphosphate (R02003, EC 2.5.1.10). Catalysed by farnesyl diphosphate synthase: MW290_17750; geranylgeranyl diphosphate synthase, type II: MW290_02535.
(3) trans,trans-Farnesyl diphosphate + Isopentenyl diphosphate <=> Geranylgeranyl diphosphate. trans,trans-Farnesyl diphosphate + Isopentenyl diphosphate <=> Diphosphate + Geranylgeranyl diphosphate (R02061, EC 2.5.1.29). Catalysed by geranylgeranyl diphosphate synthase, type II: MW290_02535.

## Methionine degradation (module M00035, partly present)
(1) L-Methionine <=> S-Adenosyl-L-methionine. Orthophosphate + Diphosphate + S-Adenosyl-L-methionine <=> ATP + L-Methionine + H2O (R00177, EC 2.5.1.6). Catalysed by S-adenosylmethionine synthetase: metK (MW290_30115).
(2) S-Adenosyl-L-methionine <=> S-Adenosyl-L-homocysteine. S-Adenosyl-L-methionine + DNA cytosine <=> S-Adenosyl-L-homocysteine + 5-Methylcytosine in DNA (R04858, EC 2.1.1.37). Catalysed by DNA (cytosine-5)-methyltransferase 1: MW290_28080.
(3) S-Adenosyl-L-homocysteine <=> L-Homocysteine. S-Adenosyl-L-homocysteine + H2O <=> Adenosine + L-Homocysteine (R00192, EC 3.13.2.1). Catalysed by adenosylhomocysteinase: ahcY (MW290_30145).
(4) L-Serine + L-Homocysteine <=> L-Cystathionine. Reaction R01290. No gene is listed for this step.

## Polyamine biosynthesis, arginine => agmatine => putrescine => spermidine (module M00133, partly present)
(1) L-Arginine <=> Agmatine. L-Arginine <=> Agmatine + CO2 (R00566, EC 4.1.1.19). Catalysed by arginine decarboxylase: MW290_12960.
(2) Agmatine <=> Putrescine. Agmatine + H2O <=> Putrescine + Urea (R01157, EC 3.5.3.11). Catalysed by agmatinase: speB (MW290_30735).
(3) New starting compound: S-Adenosyl-L-methionine <=> S-Adenosylmethioninamine. Reaction R00178. No gene is listed for this step.
(4) S-Adenosylmethioninamine + Putrescine <=> Spermidine. S-Adenosylmethioninamine + Putrescine <=> 5'-Methylthioadenosine + Spermidine (R01920, EC 2.5.1.16). Catalysed by spermidine synthase: MW290_15735.

## C1-unit interconversion, prokaryotes (module M00140, partly present)
(1) Tetrahydrofolate <=> 5,10-Methylenetetrahydrofolate. Reaction R00945 (MW290_02215, MW290_08930), as in step 1 of module M00346.
(2) 5,10-Methylenetetrahydrofolate <=> 5,10-Methenyltetrahydrofolate. 5,10-Methylenetetrahydrofolate + NADP+ <=> 5,10-Methenyltetrahydrofolate + NADPH (R01220, EC 1.5.1.5). Catalysed by methylenetetrahydrofolate dehydrogenase (NADP+) / methenyltetrahydrofolate cyclohydrolase: folD (MW290_19500).
(3) 5,10-Methenyltetrahydrofolate <=> 10-Formyltetrahydrofolate. 5,10-Methenyltetrahydrofolate + H2O <=> 10-Formyltetrahydrofolate + H+ (R01655, EC 3.5.4.9). Catalysed by methylenetetrahydrofolate dehydrogenase (NADP+) / methenyltetrahydrofolate cyclohydrolase: folD.
(4) 10-Formyltetrahydrofolate <=> Tetrahydrofolate. Reaction R00943. No gene is listed for this step.

## Isoleucine biosynthesis, pyruvate => 2-oxobutanoate (module M00535, partly present)
(1) Pyruvate <=> (R)-2-Methylmalate. Reaction R07399. No gene is listed for this step.
(2) (R)-2-Methylmalate <=> 2-Methylmaleate. (R)-2-Methylmalate <=> 2-Methylmaleate + H2O (R03896, EC 4.2.1.35). Catalysed by 3-isopropylmalate/(R)-2-methylmalate dehydratase large subunit: MW290_00395, leuC; 3-isopropylmalate/(R)-2-methylmalate dehydratase small subunit: MW290_00390, leuD.
(3) 2-Methylmaleate <=> D-erythro-3-Methylmalate. 2-Methylmaleate + H2O <=> D-erythro-3-Methylmalate (R03898, EC 4.2.1.35). Catalysed by 3-isopropylmalate/(R)-2-methylmalate dehydratase large subunit: MW290_00395, leuC; 3-isopropylmalate/(R)-2-methylmalate dehydratase small subunit: MW290_00390, leuD.
(4) D-erythro-3-Methylmalate <=> 2-Oxobutanoate. 2-Oxobutanoate + CO2 + NADH + H+ <=> D-erythro-3-Methylmalate + NAD+ (R00994, EC 1.1.1.85). Catalysed by 3-isopropylmalate dehydrogenase: leuB.

## Catechol ortho-cleavage, catechol => 3-oxoadipate (module M00568, partly present)
(1) Catechol <=> cis,cis-Muconate. Reaction R00817. No gene is listed for this step.
(2) cis,cis-Muconate <=> (S)-5-Oxo-2,5-dihydrofuran-2-acetate (R06989, EC 5.5.1.1). Catalysed by muconate cycloisomerase: MW290_05510.
(3) (S)-5-Oxo-2,5-dihydrofuran-2-acetate <=> 2-Oxo-2,3-dihydrofuran-5-acetate (R06990, EC 5.3.3.4). Catalysed by muconolactone D-isomerase: catC (MW290_05505).
(4) 2-Oxo-2,3-dihydrofuran-5-acetate <=> 3-Oxoadipate. 2-Oxo-2,3-dihydrofuran-5-acetate + H2O <=> 3-Oxoadipate (R02991, EC 3.1.1.24). Catalysed by 3-oxoadipate enol-lactonase: MW290_20345.

## Betaine degradation, bacteria, betaine => pyruvate (module M00975, partly present)
(1) Betaine <=> N,N-Dimethylglycine. Reaction R13016. No gene is listed for this step.
(2) N,N-Dimethylglycine <=> Sarcosine. Reaction R01564 or R01565 or R13028. No gene is listed for this step.
(3) Sarcosine <=> Glycine. Sarcosine + H2O + Oxygen <=> Glycine + Formaldehyde + Hydrogen peroxide (R00610, EC 1.5.3.1). Catalysed by sarcosine oxidase: solA (MW290_22985).
(4) Glycine <=> L-Serine. Reaction R00945 (MW290_02215, MW290_08930), as in step 1 of module M00346.
(5) L-Serine <=> Pyruvate. L-Serine <=> Pyruvate + Ammonia (R00220, EC 4.3.1.17, 4.3.1.19). Catalysed by L-serine dehydratase: MW290_02145; threonine dehydratase: MW290_08125, ilvA (MW290_16725); L-serine/L-threonine ammonia-lyase: MW290_00250.

## Thiamine salvage pathway, HMP/HET => TMP (module M00899, partly present)
(1) 5-(2-Hydroxyethyl)-4-methylthiazole <=> 4-Methyl-5-(2-phosphooxyethyl)thiazole. Reaction R04448. No gene is listed for this step.
(2) New starting compound: 4-Amino-5-hydroxymethyl-2-methylpyrimidine <=> 4-Amino-2-methyl-5-(phosphooxymethyl)pyrimidine. ATP + 4-Amino-5-hydroxymethyl-2-methylpyrimidine <=> ADP + 4-Amino-2-methyl-5-(phosphooxymethyl)pyrimidine (R03471, EC 2.7.1.49). Catalysed by hydroxymethylpyrimidine/phosphomethylpyrimidine kinase: thiD, MW290_27705.
(3) 4-Amino-2-methyl-5-(phosphooxymethyl)pyrimidine <=> 4-Amino-5-hydroxymethyl-2-methylpyrimidine diphosphate. Reaction R04509 (thiD, MW290_27705), as in step 7 of module M00895.
(4) 4-Amino-5-hydroxymethyl-2-methylpyrimidine diphosphate + 4-Methyl-5-(2-phosphooxyethyl)thiazole <=> Thiamin monophosphate. 4-Amino-5-hydroxymethyl-2-methylpyrimidine diphosphate + 4-Methyl-5-(2-phosphooxyethyl)thiazole <=> Diphosphate + Thiamin monophosphate (R03223, EC 2.5.1.3). Catalysed by thiamine-phosphate pyrophosphorylase: thiE.

## Dimethylsulfoniopropionate (DMSP) degradation, demethylation pathway, DMSP => methanethiol (module M00990, partly present)
(1) S,S-Dimethyl-beta-propiothetin <=> 3-(Methylthio)propanoate. Reaction R10333. No gene is listed for this step.
(2) 3-(Methylthio)propanoate <=> 3-(Methylthio)propanoyl-CoA. ATP + 3-(Methylthio)propanoate + CoA <=> AMP + Diphosphate + 3-(Methylthio)propanoyl-CoA (R10820, EC 6.2.1.44). Catalysed by 3-(methylthio)propionyl---CoA ligase: MW290_19825.
(3) 3-(Methylthio)propanoyl-CoA <=> 3-(Methylthio)acryloyl-CoA. 3-(Methylthio)propanoyl-CoA + Acceptor <=> 3-(Methylthio)acryloyl-CoA + Reduced acceptor (R11130, EC 1.3.99.41). Catalysed by 3-(methylsulfanyl)propanoyl-CoA dehydrogenase: MW290_25230, MW290_29325.
(4) 3-(Methylthio)acryloyl-CoA <=> Methanethiol + Acetaldehyde. 3-(Methylthio)acryloyl-CoA + 2 H2O <=> Acetaldehyde + Methanethiol + CoA + CO2 (R10936, EC 4.2.1.155). Catalysed by (methylthio)acryloyl-CoA hydratase: MW290_20370.

## Acylglycerol degradation (module M00098, partly present)
(1) Triacylglycerol <=> 1,2-Diacyl-sn-glycerol. Triacylglycerol + H2O <=> 1,2-Diacyl-sn-glycerol + Fatty acid (R02250, EC 3.1.1.3). Catalysed by triacylglycerol lipase: MW290_14800.
(2) 1,2-Diacyl-sn-glycerol <=> 1-Acylglycerol. 1,2-Diacyl-sn-glycerol + H2O <=> 1-Acylglycerol + Fatty acid (R02687, EC 3.1.1.3). Catalysed by triacylglycerol lipase: MW290_14800.
(3) 1-Acylglycerol <=> Glycerol. Reaction R01351. No gene is listed for this step.

## Propanoyl-CoA metabolism, propanoyl-CoA => succinyl-CoA (module M00741, partly present)
(1) Propanoyl-CoA <=> (S)-Methylmalonyl-CoA. ATP + Propanoyl-CoA + HCO3- <=> ADP + Orthophosphate + (S)-Methylmalonyl-CoA (R01859, EC 6.4.1.3). Catalysed by propionyl-CoA carboxylase alpha subunit: MW290_23215; propionyl-CoA carboxylase beta subunit: MW290_23210; acetyl-CoA/propionyl-CoA/long-chain acyl-CoA carboxylase, biotin carboxylase, biotin carboxyl carrier protein: MW290_25960.
(2) (S)-Methylmalonyl-CoA <=> (R)-Methylmalonyl-CoA. Reaction R02765. No gene is listed for this step.
(3) (R)-Methylmalonyl-CoA <=> Succinyl-CoA (R00833, EC 5.4.99.2). Catalysed by methylmalonyl-CoA mutase: scpA (MW290_23200).

## Assimilatory nitrate reduction, nitrate => ammonia (module M00531, partly present)
(1) Nitrate <=> Nitrite. Nitrite + Acceptor + H2O <=> Nitrate + Reduced acceptor (R00798, EC 1.7.99.-). Catalysed by assimilatory nitrate reductase catalytic subunit: MW290_22660.
(2) Nitrite <=> Ammonia. Ammonia + 3 NAD+ + 2 H2O <=> Nitrite + 3 NADH + 3 H+ (R00787, EC 1.7.1.15). Catalysed by nitrite reductase (NADH) large subunit: nirB (MW290_13685).

## Glycogen degradation, glycogen => glucose-6P (module M00855, partly present)
(1) Starch <=> D-Glucose 1-phosphate. Starch + Orthophosphate <=> Amylose + D-Glucose 1-phosphate (R02111, EC 2.4.1.1). Catalysed by glycogen phosphorylase: MW290_05430; 4-alpha-glucanotransferase: malQ (MW290_05415).
(2) D-Glucose 1-phosphate <=> D-Glucose 6-phosphate (R08639, EC 5.4.2.2). Catalysed by phosphoglucomutase: MW290_26990.

## Further reactions
* 3-Oxopropanoate <=> 3-Hydroxypropanoate. 3-Hydroxypropanoate + NADP+ <=> 3-Oxopropanoate + NADPH + H+ (R09289, EC 1.1.1.-). Catalysed by 3-hydroxypropanoate dehydrogenase: MW290_22925; 3-hydroxy acid dehydrogenase / malonic semialdehyde reductase: MW290_14425.
* 3-Hydroxypropionyl-CoA <=> Propenoyl-CoA. 3-Hydroxypropionyl-CoA <=> Propenoyl-CoA + H2O (R03045, EC 4.2.1.17). Catalysed by enoyl-CoA hydratase: MW290_27470.
* 3-Methylfumaryl-CoA <=> (3S)-Citramalyl-CoA. 3-Methylfumaryl-CoA + H2O <=> (3S)-Citramalyl-CoA (R09282, EC 4.2.1.153). Catalysed by 3-methylfumaryl-CoA hydratase: MW290_10325, MW290_30855.
* 2-Hydroxymuconate <=> gamma-Oxalocrotonate (R03966, EC 5.3.2.6). Catalysed by 4-oxalocrotonate tautomerase: MW290_07845, MW290_11330, MW290_29410.
* 2-Hydroxy-5-methyl-cis,cis-muconate <=> 2-Oxo-5-methyl-cis-muconate (R05389, EC 5.3.2.6). Catalysed by 4-oxalocrotonate tautomerase: MW290_07845, MW290_11330, MW290_29410.
* 3-Oxo-OPC8-CoA <=> OPC6-CoA. OPC6-CoA + Acetyl-CoA <=> CoA + 3-Oxo-OPC8-CoA (R07891, EC 2.3.1.16). Catalysed by acetyl-CoA acyltransferase: MW290_19860, MW290_31865, MW290_29310.
* 3-Oxo-OPC6-CoA <=> OPC4-CoA. OPC4-CoA + Acetyl-CoA <=> CoA + 3-Oxo-OPC6-CoA (R07895, EC 2.3.1.16). Catalysed by acetyl-CoA acyltransferase: MW290_19860, MW290_31865, MW290_29310.
* 3-Oxo-OPC4-CoA <=> (+)-7-Isojasmonic acid CoA. (+)-7-Isojasmonic acid CoA + Acetyl-CoA <=> CoA + 3-Oxo-OPC4-CoA (R07899, EC 2.3.1.16). Catalysed by acetyl-CoA acyltransferase: MW290_19860, MW290_31865, MW290_29310.
* Acetoacetyl-CoA <=> (R)-3-Hydroxybutanoyl-CoA. (R)-3-Hydroxybutanoyl-CoA + NADP+ <=> Acetoacetyl-CoA + NADPH + H+ (R01977, EC 1.1.1.36). Catalysed by acetoacetyl-CoA reductase: phbB (MW290_04385), MW290_15515, phbB (MW290_19600).
* 2-Oxoglutarate <=> L-Glutamate. L-Glutamate + NADP+ + H2O <=> 2-Oxoglutarate + Ammonia + NADPH + H+ (R00248, EC 1.4.1.13, 1.4.1.3). Catalysed by glutamate dehydrogenase (NAD(P)+): MW290_31700; glutamate synthase (NADPH) large chain: MW290_16850; glutamate synthase (NADPH) small chain: MW290_16855.
* 5'-Methylthioadenosine <=> 5-Methylthio-D-ribose. 5'-Methylthioadenosine + H2O <=> Adenine + 5-Methylthio-D-ribose (R01401, EC 3.2.2.9). Catalysed by adenosylhomocysteine nucleosidase: MW290_31100, MW290_31590.
* 5'-Methylthioadenosine <=> S-Methyl-5-thio-D-ribose 1-phosphate. 5'-Methylthioadenosine + Orthophosphate <=> Adenine + S-Methyl-5-thio-D-ribose 1-phosphate (R01402, EC 2.4.2.28). Catalysed by purine-nucleoside/S-methyl-5'-thioadenosine phosphorylase / adenosine deaminase: pgeF.
* 4-Methylthio-2-oxobutanoic acid <=> L-Methionine. 4-Methylthio-2-oxobutanoic acid + L-Glutamate <=> L-Methionine + 2-Oxoglutarate (R07396, EC 2.6.1.57). Catalysed by aromatic-amino-acid transaminase: MW290_14870, MW290_22770.
* trans-Anhydromevalonate 5-phosphate <=> Isopentenyl phosphate. trans-Anhydromevalonate 5-phosphate <=> Isopentenyl phosphate + CO2 (R12895, EC 4.1.1.126). Catalysed by flavin prenyltransferase: MW290_03365, MW290_28220.
* Phosphoenolpyruvate <=> Pyruvate. ATP + Pyruvate <=> ADP + Phosphoenolpyruvate (R00200, EC 2.7.1.40). Catalysed by pyruvate kinase: pyk (MW290_30315).
* 5-Aminopentanoate <=> 5-Oxopentanoate. 5-Aminopentanoate + 2-Oxoglutarate <=> 5-Oxopentanoate + L-Glutamate (R02274, EC 2.6.1.48). Catalysed by 4-aminobutyrate aminotransferase / (S)-3-amino-2-methylpropionate transaminase / 5-aminovalerate transaminase: MW290_23390; 5-aminovalerate/4-aminobutyrate aminotransferase: gabT.
* 5-Oxopentanoate <=> Glutarate. 5-Oxopentanoate + NAD+ + H2O <=> Glutarate + NADH + H+ (R02401, EC 1.2.1.20). Catalysed by succinate-semialdehyde dehydrogenase / glutarate-semialdehyde dehydrogenase: MW290_07880, MW290_19040, MW290_21440.
* Glutarate <=> Glutaryl-CoA. Glutarate + Succinyl-CoA <=> Glutaryl-CoA + Succinate (R13035, EC 2.8.3.-). Catalysed by glutaryl-CoA transferase: MW290_02450, MW290_07865, MW290_16505.
* Glutaryl-CoA <=> Crotonoyl-CoA. Glutaryl-CoA + Electron-transferring flavoprotein <=> Crotonoyl-CoA + Reduced electron-transferring flavoprotein + CO2 (R02488, EC 1.3.8.6). Catalysed by glutaryl-CoA dehydrogenase: MW290_13285.
* L-Lysine <=> D-Lysine (R00460, EC 5.1.1.10). Catalysed by amino-acid racemase: MW290_31055.
* D-Lysine <=> 6-Amino-2-oxohexanoate (R13034). Catalysed by D-lysine oxidase: MW290_12560.
* L-2-Aminoadipate 6-semialdehyde <=> L-2-Aminoadipate (R13037). Catalysed by L-aminoadipate-semialdehyde dehydrogenase: MW290_11740.
* L-2-Aminoadipate <=> 2-Oxoadipate. L-2-Aminoadipate + 2-Oxoglutarate <=> 2-Oxoadipate + L-Glutamate (R01939, EC 2.6.1.39). Catalysed by 2-aminoadipate transaminase: MW290_11735, MW290_31050.
* 2-Oxoadipate <=> (R)-2-Hydroxyglutarate. 2-Oxoadipate + Oxygen <=> (R)-2-Hydroxyglutarate + CO2 (R13011, EC 1.13.11.93). Catalysed by 2-oxoadipate dioxygenase/decarboxylase: MW290_11730.
* D-Ribulose 1,5-bisphosphate <=> 2-Phosphoglycolate + 3-Phospho-D-glycerate. D-Ribulose 1,5-bisphosphate + Oxygen <=> 3-Phospho-D-glycerate + 2-Phosphoglycolate (R03140, EC 4.1.1.39). Catalysed by ribulose-bisphosphate carboxylase large chain: MW290_06795; ribulose-bisphosphate carboxylase small chain: MW290_06790.
* 2-Phosphoglycolate <=> Glycolate. 2-Phosphoglycolate + H2O <=> Glycolate + Orthophosphate (R01334, EC 3.1.3.18). Catalysed by phosphoglycolate phosphatase: MW290_06770, MW290_27120, MW290_30810.
* Glycolate + Oxygen <=> Glyoxylate + Hydrogen peroxide (R00475, EC 1.1.3.15). Catalysed by glycolate dehydrogenase FAD-linked subunit: MW290_17835; glycolate dehydrogenase FAD-binding subunit: glcE (MW290_17840); glycolate dehydrogenase iron-sulfur subunit: glcF (MW290_17845).
* Glyoxylate + L-Glutamate <=> 2-Oxoglutarate + Glycine. Glycine + 2-Oxoglutarate <=> Glyoxylate + L-Glutamate (R00372, EC 2.6.1.-). Catalysed by 2-aminoadipate transaminase: MW290_11735, MW290_31050.
* Glyoxylate <=> Glycine. L-Alanine + Glyoxylate <=> Pyruvate + Glycine (R00369, EC 2.6.1.-). Catalysed by 2-aminoadipate transaminase: MW290_11735, MW290_31050.
* Hydroxypyruvate <=> D-Glycerate. D-Glycerate + NADP+ <=> Hydroxypyruvate + NADPH + H+ (R01392, EC 1.1.1.79, 1.1.1.81). Catalysed by glyoxylate/hydroxypyruvate/2-ketogluconate reductase: MW290_19440; glyoxylate/hydroxypyruvate reductase: MW290_21395, MW290_29810.
* Demethylmenaquinol <=> Menaquinol. Demethylmenaquinol + S-Adenosyl-L-methionine <=> Menaquinol + S-Adenosyl-L-homocysteine (R09736, EC 2.1.1.163). Catalysed by demethylmenaquinone methyltransferase / 2-methoxy-6-polyprenyl-1,4-benzoquinol methylase: ubiE.
* D-Xylulose <=> D-Xylulose 5-phosphate. ATP + D-Xylulose <=> ADP + D-Xylulose 5-phosphate (R01639, EC 2.7.1.17). Catalysed by xylulokinase: xylB (MW290_05235).
* trans-Cinnamate <=> cis-3-(3-Carboxyethenyl)-3,5-cyclohexadiene-1,2-diol. trans-Cinnamate + Oxygen + NADH + H+ <=> cis-3-(3-Carboxyethenyl)-3,5-cyclohexadiene-1,2-diol + NAD+ (R06783, EC 1.14.12.19). Catalysed by 3-phenylpropionate/trans-cinnamate dioxygenase ferredoxin reductase component: MW290_00160, MW290_07475.
